A KEGG organism pathway
Organism: Pseudomonas chlororaphis PCL1606 (Prokaryotes > Bacteria > other Gammaproteobacteria > Pseudomonas)
The steps and any description are KEGG's general ones. This genome's genes are matched to them by orthology.
Only part of this genome's gene assignments is listed here.

[Reaction sequence 1]
Step 1: Pyruvate => (S)-2-Acetolactate. (S)-2-Acetolactate + CO2 <=> 2 Pyruvate (R00226, EC 2.2.1.6). Catalysed by acetolactate synthase I/II/III large subunit: PCL1606_10160, PCL1606_14430; acetolactate synthase I/III small subunit: PCL1606_10170.
Step 2: (S)-2-Acetolactate <=> 3-Hydroxy-3-methyl-2-oxobutanoic acid (R05071, EC 1.1.1.86). Catalysed by ketol-acid reductoisomerase: PCL1606_10180.
Step 3: 3-Hydroxy-3-methyl-2-oxobutanoic acid => (R)-2,3-Dihydroxy-3-methylbutanoate. (R)-2,3-Dihydroxy-3-methylbutanoate + NADP+ <=> 3-Hydroxy-3-methyl-2-oxobutanoic acid + NADPH + H+ (R04440, EC 1.1.1.86). Catalysed by ketol-acid reductoisomerase: PCL1606_10180.
  Alternative to steps 2-3: (S)-2-Acetolactate => (R)-2,3-Dihydroxy-3-methylbutanoate. (R)-2,3-Dihydroxy-3-methylbutanoate + NADP+ <=> (S)-2-Acetolactate + NADPH + H+ (R04439, EC 1.1.1.86). Catalysed by ketol-acid reductoisomerase: PCL1606_10180.
Step 4: (R)-2,3-Dihydroxy-3-methylbutanoate => 3-Methyl-2-oxobutanoic acid. (R)-2,3-Dihydroxy-3-methylbutanoate <=> 3-Methyl-2-oxobutanoic acid + H2O (R04441, EC 4.2.1.9). Catalysed by dihydroxy-acid dehydratase: PCL1606_03340.
Step 5: 3-Methyl-2-oxobutanoic acid <=> L-Valine. L-Valine + 2-Oxoglutarate <=> 3-Methyl-2-oxobutanoic acid + L-Glutamate (R01214, EC 2.6.1.42). Catalysed by branched-chain amino acid aminotransferase: PCL1606_36780.
Step 6: New starting compound: 2-Oxobutanoate => (S)-2-Aceto-2-hydroxybutanoate. Pyruvate + 2-Oxobutanoate <=> (S)-2-Aceto-2-hydroxybutanoate + CO2 (R08648, EC 2.2.1.6). Catalysed by acetolactate synthase I/II/III large subunit: PCL1606_10160, PCL1606_14430; acetolactate synthase I/III small subunit: PCL1606_10170.
Step 7: (S)-2-Aceto-2-hydroxybutanoate <=> (R)-3-Hydroxy-3-methyl-2-oxopentanoate (R05069, EC 1.1.1.86). Catalysed by ketol-acid reductoisomerase: PCL1606_10180.
Step 8: (R)-3-Hydroxy-3-methyl-2-oxopentanoate => (R)-2,3-Dihydroxy-3-methylpentanoate. (R)-2,3-Dihydroxy-3-methylpentanoate + NADP+ <=> (R)-3-Hydroxy-3-methyl-2-oxopentanoate + NADPH + H+ (R05068, EC 1.1.1.86). Catalysed by ketol-acid reductoisomerase: PCL1606_10180.
Step 9: (R)-2,3-Dihydroxy-3-methylpentanoate => (S)-3-Methyl-2-oxopentanoic acid. (R)-2,3-Dihydroxy-3-methylpentanoate <=> (S)-3-Methyl-2-oxopentanoic acid + H2O (R05070, EC 4.2.1.9). Catalysed by dihydroxy-acid dehydratase: PCL1606_03340.
Step 10: (S)-3-Methyl-2-oxopentanoic acid <=> L-Isoleucine. L-Isoleucine + 2-Oxoglutarate <=> (S)-3-Methyl-2-oxopentanoic acid + L-Glutamate (R02199, EC 2.6.1.42). Catalysed by branched-chain amino acid aminotransferase: PCL1606_36780.

[Reaction sequence 2]
Step 1: Oxaloacetate + Acetyl-CoA => Citrate. Citrate + CoA <=> Acetyl-CoA + H2O + Oxaloacetate (R00351, EC 2.3.3.1, 2.3.3.5). Catalysed by citrate synthase: PCL1606_43840; 2-methylcitrate synthase: PCL1606_41770.
Step 2: Citrate => Isocitrate. Citrate <=> cis-Aconitate + H2O (R01325, EC 4.2.1.3). Catalysed by aconitate hydratase: PCL1606_41070; aconitate hydratase 2 / 2-methylisocitrate dehydratase: PCL1606_35570. Then: Isocitrate <=> cis-Aconitate + H2O (R01900, EC 4.2.1.3). Catalysed by aconitate hydratase: PCL1606_41070; aconitate hydratase 2 / 2-methylisocitrate dehydratase: PCL1606_35570. Alternatively: Citrate <=> Isocitrate (R01324, EC 4.2.1.3). Catalysed by aconitate hydratase: PCL1606_41070; aconitate hydratase 2 / 2-methylisocitrate dehydratase: PCL1606_35570.
Step 3: Isocitrate => 2-Oxoglutarate. Isocitrate + NADP+ <=> Oxalosuccinate + NADPH + H+ (R01899, EC 1.1.1.42). Catalysed by isocitrate dehydrogenase: PCL1606_23640, PCL1606_23650. Then: Oxalosuccinate <=> 2-Oxoglutarate + CO2 (R00268, EC 1.1.1.42). Catalysed by isocitrate dehydrogenase: PCL1606_23640, PCL1606_23650. Alternatively: Isocitrate + NADP+ <=> 2-Oxoglutarate + CO2 + NADPH + H+ (R00267, EC 1.1.1.42). Catalysed by isocitrate dehydrogenase: PCL1606_23640, PCL1606_23650.

[Reaction sequence 3]
Step 1: L-Glutamate => N-Acetyl-L-glutamate. Acetyl-CoA + L-Glutamate <=> CoA + N-Acetyl-L-glutamate (R00259, EC 2.3.1.1). Catalysed by glutamate N-acetyltransferase / amino-acid N-acetyltransferase: PCL1606_14810; amino-acid N-acetyltransferase: PCL1606_02760.
Step 2: N-Acetyl-L-glutamate => N-Acetyl-L-glutamate 5-phosphate. ATP + N-Acetyl-L-glutamate <=> ADP + N-Acetyl-L-glutamate 5-phosphate (R02649, EC 2.7.2.8). Catalysed by acetylglutamate kinase: PCL1606_01450.
Step 3: N-Acetyl-L-glutamate 5-phosphate => N-Acetyl-L-glutamate 5-semialdehyde. N-Acetyl-L-glutamate 5-semialdehyde + Orthophosphate + NADP+ <=> N-Acetyl-L-glutamate 5-phosphate + NADPH + H+ (R03443, EC 1.2.1.38). Catalysed by N-acetyl-gamma-glutamyl-phosphate reductase: PCL1606_06760, PCL1606_21510.
Step 4: N-Acetyl-L-glutamate 5-semialdehyde => N-Acetylornithine. N-Acetylornithine + 2-Oxoglutarate <=> N-Acetyl-L-glutamate 5-semialdehyde + L-Glutamate (R02283, EC 2.6.1.11). Catalysed by acetylornithine/N-succinyldiaminopimelate aminotransferase: PCL1606_05780, PCL1606_37420.
Step 5: N-Acetylornithine => L-Ornithine. N-Acetylornithine + H2O <=> Acetate + L-Ornithine (R00669, EC 3.5.1.16). Catalysed by acetylornithine deacetylase: PCL1606_02750, PCL1606_27720. Alternatively: N-Acetylornithine + L-Glutamate <=> L-Ornithine + N-Acetyl-L-glutamate (R02282, EC 2.3.1.35). Catalysed by glutamate N-acetyltransferase / amino-acid N-acetyltransferase: PCL1606_14810.

[Reaction sequence 4]
Step 1: 3-Methyl-2-oxobutanoic acid + Acetyl-CoA => alpha-Isopropylmalate. alpha-Isopropylmalate + CoA <=> Acetyl-CoA + 3-Methyl-2-oxobutanoic acid + H2O (R01213, EC 2.3.3.13). Catalysed by 2-isopropylmalate synthase: PCL1606_13150.
Step 2: alpha-Isopropylmalate => (2R,3S)-3-Isopropylmalate. alpha-Isopropylmalate <=> 2-Isopropylmaleate + H2O (R03968, EC 4.2.1.33). Catalysed by 3-isopropylmalate/(R)-2-methylmalate dehydratase large subunit: PCL1606_38040, PCL1606_39890; 3-isopropylmalate/(R)-2-methylmalate dehydratase small subunit: PCL1606_38030, PCL1606_39880. Then: (2R,3S)-3-Isopropylmalate <=> 2-Isopropylmaleate + H2O (R04001, EC 4.2.1.33). Catalysed by 3-isopropylmalate/(R)-2-methylmalate dehydratase large subunit: PCL1606_38040, PCL1606_39890; 3-isopropylmalate/(R)-2-methylmalate dehydratase small subunit: PCL1606_38030, PCL1606_39880.
Step 3: (2R,3S)-3-Isopropylmalate => 4-Methyl-2-oxopentanoate. (2R,3S)-3-Isopropylmalate + NAD+ <=> (2S)-2-Isopropyl-3-oxosuccinate + NADH + H+ (R04426, EC 1.1.1.85). Catalysed by 3-isopropylmalate dehydrogenase: PCL1606_39870. Then: 4-Methyl-2-oxopentanoate + CO2 <=> (2S)-2-Isopropyl-3-oxosuccinate (R01652). Non-enzymatic.

[Reaction sequence 5 (genes listed for only part of it)]
Step 1: L-Aspartate => 4-Phospho-L-aspartate. ATP + L-Aspartate <=> ADP + 4-Phospho-L-aspartate (R00480, EC 2.7.2.4). Catalysed by aspartate kinase: PCL1606_16770.
Step 2: 4-Phospho-L-aspartate => L-Aspartate 4-semialdehyde. L-Aspartate 4-semialdehyde + Orthophosphate + NADP+ <=> 4-Phospho-L-aspartate + NADPH + H+ (R02291, EC 1.2.1.11). Catalysed by aspartate-semialdehyde dehydrogenase: PCL1606_39860.
Step 3: L-Aspartate 4-semialdehyde => L-2,4-Diaminobutanoate. L-Glutamate + L-Aspartate 4-semialdehyde <=> 2-Oxoglutarate + L-2,4-Diaminobutanoate (R06977, EC 2.6.1.76). Catalysed by diaminobutyrate-2-oxoglutarate transaminase: PCL1606_19860, PCL1606_28820.
Step 4: L-2,4-Diaminobutanoate => N(gamma)-Acetyldiaminobutyrate. Reaction R06978.
Step 5: N(gamma)-Acetyldiaminobutyrate => Ectoine. Reaction R06979.

[Reaction sequence 6 (genes listed for only part of it)]
Step 1: Pyruvate => (R)-2-Methylmalate. Reaction R07399.
Step 2: (R)-2-Methylmalate => 2-Methylmaleate. (R)-2-Methylmalate <=> 2-Methylmaleate + H2O (R03896, EC 4.2.1.35). Catalysed by 3-isopropylmalate/(R)-2-methylmalate dehydratase large subunit: PCL1606_38040, PCL1606_39890; 3-isopropylmalate/(R)-2-methylmalate dehydratase small subunit: PCL1606_38030, PCL1606_39880.
Step 3: 2-Methylmaleate => D-erythro-3-Methylmalate. 2-Methylmaleate + H2O <=> D-erythro-3-Methylmalate (R03898, EC 4.2.1.35). Catalysed by 3-isopropylmalate/(R)-2-methylmalate dehydratase large subunit: PCL1606_38040, PCL1606_39890; 3-isopropylmalate/(R)-2-methylmalate dehydratase small subunit: PCL1606_38030, PCL1606_39880.
Step 4: D-erythro-3-Methylmalate => 2-Oxobutanoate. 2-Oxobutanoate + CO2 + NADH + H+ <=> D-erythro-3-Methylmalate + NAD+ (R00994, EC 1.1.1.85). Catalysed by 3-isopropylmalate dehydrogenase: PCL1606_39870.

[Further reactions]
  2-Oxoglutarate <=> L-Glutamate. L-Alanine + 2-Oxoglutarate <=> Pyruvate + L-Glutamate (R00258, EC 2.6.1.2). Catalysed by alanine-synthesizing transaminase: PCL1606_19290.
  Links 2-Oxoglutarate + L-Phenylalanine and L-Glutamate + Phenylpyruvate. L-Phenylalanine + 2-Oxoglutarate <=> Phenylpyruvate + L-Glutamate (R00694, EC 2.6.1.1). Catalysed by aspartate aminotransferase: PCL1606_44990.
  Links 2-Oxoglutarate + L-Tyrosine and L-Glutamate + 3-(4-Hydroxyphenyl)pyruvate. L-Tyrosine + 2-Oxoglutarate <=> 3-(4-Hydroxyphenyl)pyruvate + L-Glutamate (R00734, EC 2.6.1.1). Catalysed by aspartate aminotransferase: PCL1606_44990.
  2-Oxoglutarate => Succinyl-CoA. 2-Oxoglutarate + CoA + NAD+ <=> Succinyl-CoA + CO2 + NADH + H+ (R08549, EC 1.2.1.105). Catalysed by 2-oxoglutarate dehydrogenase E1 component: PCL1606_43790; dihydrolipoyl dehydrogenase: PCL1606_00200, PCL1606_36770, PCL1606_43770; 2-oxoglutarate dehydrogenase E2 component (dihydrolipoamide succinyltransferase): PCL1606_43780.
  2-Oxoadipate => Glutaryl-CoA. 2-Oxoadipate + CoA + NAD+ <=> Glutaryl-CoA + CO2 + NADH + H+ (R01933, EC 1.2.1.-). Catalysed by dihydrolipoyl dehydrogenase: PCL1606_00200, PCL1606_36770, PCL1606_43770; 2-oxoglutarate dehydrogenase E2 component (dihydrolipoamide succinyltransferase): PCL1606_43780.
  Pyruvate => Acetyl-CoA. Pyruvate + CoA + NAD+ <=> Acetyl-CoA + CO2 + NADH + H+ (R00209, EC 1.2.1.104). Catalysed by pyruvate dehydrogenase E1 component: PCL1606_55830; dihydrolipoyl dehydrogenase: PCL1606_00200, PCL1606_36770, PCL1606_43770; pyruvate dehydrogenase E2 component (dihydrolipoyllysine-residue acetyltransferase): PCL1606_55850.
  3-Methyl-2-oxobutanoic acid => 2-Methylpropanoyl-CoA. 3-Methyl-2-oxobutanoic acid + CoA + NAD+ <=> 2-Methylpropanoyl-CoA + CO2 + NADH + H+ (R01210, EC 1.2.1.25). Catalysed by 2-oxoisovalerate dehydrogenase E1 component subunit alpha: PCL1606_36740, PCL1606_51200; 2-oxoisovalerate dehydrogenase E1 component subunit beta: PCL1606_36750, PCL1606_51190; dihydrolipoyl dehydrogenase: PCL1606_00200, PCL1606_36770, PCL1606_43770; 2-oxoisovalerate dehydrogenase E2 component (dihydrolipoyl transacylase): PCL1606_36760, PCL1606_51180.
  2-Oxobutanoate <=> (S)-2-Aminobutanoate. (S)-2-Aminobutanoate + 2-Oxoglutarate <=> 2-Oxobutanoate + L-Glutamate (R10991, EC 2.6.1.42). Catalysed by branched-chain amino acid aminotransferase: PCL1606_36780.
  (S)-3-Methyl-2-oxopentanoic acid => (S)-2-Methylbutanoyl-CoA. (S)-3-Methyl-2-oxopentanoic acid + CoA + NAD+ <=> (S)-2-Methylbutanoyl-CoA + CO2 + NADH + H+ (R03171, EC 1.2.1.25). Catalysed by 2-oxoisovalerate dehydrogenase E1 component subunit alpha: PCL1606_36740, PCL1606_51200; 2-oxoisovalerate dehydrogenase E1 component subunit beta: PCL1606_36750, PCL1606_51190; dihydrolipoyl dehydrogenase: PCL1606_00200, PCL1606_36770, PCL1606_43770; 2-oxoisovalerate dehydrogenase E2 component (dihydrolipoyl transacylase): PCL1606_36760, PCL1606_51180.
  Oxaloacetate <=> L-Aspartate. L-Aspartate + 2-Oxoglutarate <=> Oxaloacetate + L-Glutamate (R00355, EC 2.6.1.1). Catalysed by aspartate aminotransferase: PCL1606_44990.
  alpha-Isopropylmalate => (2R,3S)-3-Isopropylmalate. (2R,3S)-3-Isopropylmalate <=> alpha-Isopropylmalate (R10170, EC 4.2.1.33). Catalysed by 3-isopropylmalate/(R)-2-methylmalate dehydratase large subunit: PCL1606_38040, PCL1606_39890; 3-isopropylmalate/(R)-2-methylmalate dehydratase small subunit: PCL1606_38030, PCL1606_39880.
  (2R,3S)-3-Isopropylmalate => 4-Methyl-2-oxopentanoate. (2R,3S)-3-Isopropylmalate + NAD+ <=> 4-Methyl-2-oxopentanoate + CO2 + NADH + H+ (R10052, EC 1.1.1.85). Catalysed by 3-isopropylmalate dehydrogenase: PCL1606_39870.
  4-Methyl-2-oxopentanoate <=> L-Leucine. L-Leucine + 2-Oxoglutarate <=> 4-Methyl-2-oxopentanoate + L-Glutamate (R01090, EC 2.6.1.42). Catalysed by branched-chain amino acid aminotransferase: PCL1606_36780.
  4-Methyl-2-oxopentanoate => 3-Methylbutanoyl-CoA. 4-Methyl-2-oxopentanoate + CoA + NAD+ <=> 3-Methylbutanoyl-CoA + CO2 + NADH + H+ (R01651, EC 1.2.1.25). Catalysed by 2-oxoisovalerate dehydrogenase E1 component subunit alpha: PCL1606_36740, PCL1606_51200; 2-oxoisovalerate dehydrogenase E1 component subunit beta: PCL1606_36750, PCL1606_51190; dihydrolipoyl dehydrogenase: PCL1606_00200, PCL1606_36770, PCL1606_43770; 2-oxoisovalerate dehydrogenase E2 component (dihydrolipoyl transacylase): PCL1606_36760, PCL1606_51180.
  2-(2'-Methylthio)ethylmalic acid <=> 3-(2'-Methylthio)ethylmalic acid (R08620, EC 4.2.1.170). Catalysed by 3-isopropylmalate/(R)-2-methylmalate dehydratase large subunit: PCL1606_38040, PCL1606_39890.
  Links 2-Oxo-5-methylthiopentanoic acid and Homomethionine. 2-Oxo-5-methylthiopentanoic acid + L-Amino acid <=> Homomethionine + 2-Oxo acid (R08622, EC 2.6.1.-). Catalysed by branched-chain amino acid aminotransferase: PCL1606_36780.
  2-(3'-Methylthio)propylmalic acid <=> 3-(3'-Methylthio)propylmalic acid (R08624, EC 4.2.1.170). Catalysed by 3-isopropylmalate/(R)-2-methylmalate dehydratase large subunit: PCL1606_38040, PCL1606_39890.
  Links 2-Oxo-6-methylthiohexanoic acid and Dihomomethionine. 2-Oxo-6-methylthiohexanoic acid + L-Amino acid <=> Dihomomethionine + 2-Oxo acid (R08626, EC 2.6.1.-). Catalysed by branched-chain amino acid aminotransferase: PCL1606_36780.
  2-(4'-Methylthio)butylmalic acid <=> 3-(4'-Methylthio)butylmalic acid (R08628, EC 4.2.1.170). Catalysed by 3-isopropylmalate/(R)-2-methylmalate dehydratase large subunit: PCL1606_38040, PCL1606_39890.
  2-(5'-Methylthio)pentylmalic acid <=> 3-(5'-Methylthio)pentylmalic acid (R08634, EC 4.2.1.170). Catalysed by 3-isopropylmalate/(R)-2-methylmalate dehydratase large subunit: PCL1606_38040, PCL1606_39890.
  2-(6'-Methylthio)hexylmalic acid <=> 3-(6'-Methylthio)hexylmalic acid (R08641, EC 4.2.1.170). Catalysed by 3-isopropylmalate/(R)-2-methylmalate dehydratase large subunit: PCL1606_38040, PCL1606_39890.
  2-(7'-Methylthio)heptylmalic acid <=> 3-(7'-Methylthio)heptylmalic acid (R08645, EC 4.2.1.170). Catalysed by 3-isopropylmalate/(R)-2-methylmalate dehydratase large subunit: PCL1606_38040, PCL1606_39890.

This pathway is 2-Oxocarboxylic acid metabolism - Pseudomonas chlororaphis PCL1606.
KEGG pathway pcz01210
Class: Pathway map

[Modules complete in this genome]
  Valine/isoleucine biosynthesis, pyruvate => valine / 2-oxobutanoate => isoleucine (M00019)
  Ornithine biosynthesis, glutamate => ornithine (M00028)
  Citrate cycle, first carbon oxidation, oxaloacetate => 2-oxoglutarate (M00010)
  Citrate cycle, second carbon oxidation, 2-oxoglutarate => oxaloacetate (M00011)
  Leucine biosynthesis, 2-oxoisovalerate => 2-oxoisocaproate (M00432)
  Pyruvate oxidation, pyruvate => acetyl-CoA (M00307)
